Pyruvate metabolism in Clostridiaceae nov ERR2221345
Subsystem of AGORA2 Clostridiaceae nov ERR2221345, a genome-scale metabolic model of Clostridiaceae nov ERR2221345, version 2.01. It holds 17 reactions and 19 genes.

1. aldehyde dehydrogenase (aminoacetaldehyde, nad[c]), EC 1.2.1.3
   Aminoacetaldehyde + H2O + NAD+ <=> Glycine + 2 H+ + NADH  (cytosol)
   Genes: ERR2221345.contigs.RAST.CDS.2126

2. acetaldehyde dehydrogenase (acetylating), EC 1.2.1.10
   Acetaldehyde + CoA + NAD+ <=> Acetyl-CoA + H+ + NADH  (cytosol)
   Genes: ERR2221345.contigs.RAST.CDS.252 or ERR2221345.contigs.RAST.CDS.2041

3. Acetyl-CoA:carbon-dioxide ligase (ADP-forming), EC 6.4.1.2
   Acetyl-CoA + Carboxybiotin-carboxyl-carrier protein => Holocarboxylase (biotin covalent bound to Lys residue of apoC) + Malonyl-CoA  (cytosol)
   Genes: ERR2221345.contigs.RAST.CDS.781 and ERR2221345.contigs.RAST.CDS.782

4. Pyruvate-flavodoxin oxidoreductase (EC 1.2.7.-), EC 1.2.7.1
   Acetyl-CoA + CO2 + Reduced ferredoxin <=> CoA + Oxidized ferredoxin + H+ + Pyruvate  (cytosol)
   Genes: ERR2221345.contigs.RAST.CDS.732 or ERR2221345.contigs.RAST.CDS.2641

5. pyruvate formate lyase, EC 2.3.1.54
   CoA + Pyruvate => Acetyl-CoA + Formate  (cytosol)
   Genes: ERR2221345.contigs.RAST.CDS.145 or ERR2221345.contigs.RAST.CDS.144

6. phosphotransacetylase, EC 2.3.1.8
   Acetyl-CoA + phosphate <=> Acetyl phosphate + CoA  (cytosol)
   Genes: ERR2221345.contigs.RAST.CDS.2390

7. acetate kinase, EC 2.7.2.1
   Acetate + ATP <=> Acetyl phosphate + ADP  (cytosol)
   Genes: ERR2221345.contigs.RAST.CDS.2391

8. alcohol dehydrogenase (glycerol), EC 1.1.1.1
   D-Glyceraldehyde + H+ + NADH <=> Glycerol + NAD+  (cytosol)
   Genes: ERR2221345.contigs.RAST.CDS.252 or ERR2221345.contigs.RAST.CDS.2927

9. alcohol dehydrogenase (butanol), EC 1.1.1.-
   butanol + NAD+ <=> Butanal + H+ + NADH  (cytosol)
   Genes: ERR2221345.contigs.RAST.CDS.1751 and unknown gene

10. Lactaldehyde Dehydrogenase, EC 1.2.1.22
   H2O + (S)-lactaldehyde + NAD+ => 2 H+ + L-lactate + NADH  (cytosol)
   Genes: ERR2221345.contigs.RAST.CDS.1819

11. L-Lactate dehydrogenase, irreversible
   2 Ferricytochrome c + L-lactate => 2 Ferrocytochrome C + 2 H+ + Pyruvate  (cytosol)
   Genes: ERR2221345.contigs.RAST.CDS.1744

12. L-Lactate dehydrogenase (ubiquinone), EC 1.1.2.3
   L-lactate + Ubiquinone-8 => Pyruvate + Ubiquinol-8  (cytosol)
   Genes: ERR2221345.contigs.RAST.CDS.1744

13. L-Lactate dehydrogenase (menaquinone), EC 1.1.2.3
   L-lactate + Menaquinone 8 => Menaquinol 8 + Pyruvate  (cytosol)
   Genes: ERR2221345.contigs.RAST.CDS.1744

14. Malic Enzyme (NADP), EC 1.1.1.40
   L-malate + NADP+ => CO2 + NADPH + Pyruvate  (cytosol)
   Genes: ERR2221345.contigs.RAST.CDS.526

15. Methylglyoxal Synthase, EC 4.2.3.3
   Dihydroxyacetone phosphate => methylglyoxal + phosphate  (cytosol)
   Genes: ERR2221345.contigs.RAST.CDS.2462

16. Lactoylglutathione Lyase, EC 4.4.1.5
   Reduced glutathione + methylglyoxal => (R)-S-lactoylglutathionate(1-)  (cytosol)
   Genes: ERR2221345.contigs.RAST.CDS.1928

17. Hydroxyacylglutathione Hydrolase, EC 3.1.2.6
   H2O + (R)-S-lactoylglutathionate(1-) => Reduced glutathione + H+ + D-lactate  (cytosol)
   Genes: ERR2221345.contigs.RAST.CDS.2248